A KEGG organism pathway
Organism: Thalassomonas viridans (Prokaryotes > Bacteria > other Gammaproteobacteria > Thalassomonas) (part 3 of 9)
Derived from the reference map by orthology, which does not show that the pathway is active here.

[Reaction sequence 18]
Step 3: L-Kynurenine <=> 3-Hydroxy-L-kynurenine. L-Kynurenine + Oxygen + NADPH + H+ <=> 3-Hydroxy-L-kynurenine + NADP+ + H2O (R01960, EC 1.14.13.9). Catalysed by kynurenine 3-monooxygenase: SG34_018555.
Step 4: 3-Hydroxy-L-kynurenine <=> 3-Hydroxyanthranilate. 3-Hydroxy-L-kynurenine + H2O <=> 3-Hydroxyanthranilate + L-Alanine (R02668, EC 3.7.1.3). Catalysed by kynureninase: kynU (SG34_018560).
Step 5: 3-Hydroxyanthranilate <=> 2-Amino-3-carboxymuconate semialdehyde. 3-Hydroxyanthranilate + Oxygen <=> 2-Amino-3-carboxymuconate semialdehyde (R02665, EC 1.13.11.6). Catalysed by 3-hydroxyanthranilate 3,4-dioxygenase: SG34_018570.
Step 6: 2-Amino-3-carboxymuconate semialdehyde <=> Quinolinate. Quinolinate + H2O <=> 2-Amino-3-carboxymuconate semialdehyde (R04293). Non-enzymatic.
Step 7: Quinolinate <=> Nicotinate D-ribonucleotide. Nicotinate D-ribonucleotide + Diphosphate + CO2 <=> Quinolinate + 5-Phospho-alpha-D-ribose 1-diphosphate (R03348, EC 2.4.2.19). Catalysed by nicotinate-nucleotide pyrophosphorylase (carboxylating): nadC (SG34_003715).
Step 8: Nicotinate D-ribonucleotide <=> Deamino-NAD+. ATP + Nicotinate D-ribonucleotide <=> Diphosphate + Deamino-NAD+ (R03005, EC 2.7.7.18). Catalysed by nicotinate-nucleotide adenylyltransferase: nadD (SG34_021120).
Step 9: Deamino-NAD+ <=> NAD+. ATP + Deamino-NAD+ + Ammonia <=> AMP + Diphosphate + NAD+ (R00189, EC 6.3.1.5). Catalysed by NAD+ synthase: nadE (SG34_006575).

[Reaction sequence 19]
Step 1: Chorismate <=> 4-Hydroxybenzoate. Reaction R01302 (SG34_001145), as in step 1 of reaction sequence 14.
Step 2: 4-Hydroxybenzoate + all-trans-Polyprenyl diphosphate <=> 4-Hydroxy-3-polyprenylbenzoate. Reaction R05000 (ubiA), as in step 2 of reaction sequence 14.
Step 3: 4-Hydroxy-3-polyprenylbenzoate <=> 2-Polyprenylphenol. Reaction R04985 (ubiD, SG34_002230), as in step 3 of reaction sequence 14.
Step 4: 2-Polyprenylphenol <=> 2-Polyprenyl-6-hydroxyphenol. 2-Polyprenylphenol + Prephenate + Acceptor <=> 2-Polyprenyl-6-hydroxyphenol + Phenylpyruvate + CO2 + Reduced acceptor (R13439, EC 1.97.1.15). Catalysed by 2-(all-trans-polyprenyl)phenol 6-hydroxylase (prephenate) UbiU: SG34_019185; 2-(all-trans-polyprenyl)phenol 6-hydroxylase (prephenate) UbiV: SG34_019180.
Step 5: 2-Polyprenyl-6-hydroxyphenol <=> 2-Polyprenyl-6-methoxyphenol. Reaction R08769 (ubiG), as in step 5 of reaction sequence 14.
Step 6: 2-Polyprenyl-6-methoxyphenol <=> 2-Methoxy-6-all-trans-polyprenyl-1,4-benzoquinol. 2-Polyprenyl-6-methoxyphenol + Prephenate + Acceptor <=> 2-Methoxy-6-all-trans-polyprenyl-1,4-benzoquinol + Phenylpyruvate + CO2 + Reduced acceptor (R13440, EC 1.97.1.15). Catalysed by 2-(all-trans-polyprenyl)phenol 6-hydroxylase (prephenate) UbiU: SG34_019185; 2-(all-trans-polyprenyl)phenol 6-hydroxylase (prephenate) UbiV: SG34_019180.
Step 7: 2-Methoxy-6-all-trans-polyprenyl-1,4-benzoquinol <=> 5-Methoxy-2-methyl-3-(all-trans-polyprenyl)benzene-1,4-diol. Reaction R09737 (ubiE), as in step 7 of reaction sequence 14.
Step 8: 5-Methoxy-2-methyl-3-(all-trans-polyprenyl)benzene-1,4-diol <=> 3-Demethylubiquinol. 5-Methoxy-2-methyl-3-(all-trans-polyprenyl)benzene-1,4-diol + Prephenate + Acceptor <=> 3-Demethylubiquinol + Phenylpyruvate + CO2 + Reduced acceptor (R13441, EC 1.97.1.15). Catalysed by 2-(all-trans-polyprenyl)phenol 6-hydroxylase (prephenate) UbiU: SG34_019185; 2-(all-trans-polyprenyl)phenol 6-hydroxylase (prephenate) UbiV: SG34_019180.
Step 9: 3-Demethylubiquinol <=> Ubiquinol. Reaction R12657 (ubiG), as in step 9 of reaction sequence 14.

[Reaction sequence 20]
Step 1: Oxaloacetate + Propanoyl-CoA <=> 2-Methylcitrate. 2-Methylcitrate + CoA <=> Propanoyl-CoA + Oxaloacetate + H2O (R00931, EC 2.3.3.5). Catalysed by 2-methylcitrate synthase: prpC.
Step 2: 2-Methylcitrate <=> 2-Methyl-trans-aconitate. 2-Methylcitrate <=> 2-Methyl-trans-aconitate + H2O (R11263, EC 4.2.1.117). Catalysed by 2-methylcitrate dehydratase (2-methyl-trans-aconitate forming): acnD (SG34_002800).
Step 3: 2-Methyl-trans-aconitate <=> (Z)-But-2-ene-1,2,3-tricarboxylate (R11264, EC 5.3.3.-). Catalysed by 2-methylaconitate isomerase: prpF (SG34_002795).
Step 4: (Z)-But-2-ene-1,2,3-tricarboxylate <=> (2S,3R)-3-Hydroxybutane-1,2,3-tricarboxylate. (2S,3R)-3-Hydroxybutane-1,2,3-tricarboxylate <=> (Z)-But-2-ene-1,2,3-tricarboxylate + H2O (R04425, EC 4.2.1.99). Catalysed by aconitate hydratase 2 / 2-methylisocitrate dehydratase: acnB.
Step 5: (2S,3R)-3-Hydroxybutane-1,2,3-tricarboxylate <=> Succinate. (2S,3R)-3-Hydroxybutane-1,2,3-tricarboxylate <=> Pyruvate + Succinate (R00409, EC 4.1.3.30). Catalysed by isocitrate/methylisocitrate lyase: SG34_022135; methylisocitrate lyase: prpB (SG34_002810).
Step 6: Succinate <=> Fumarate. Reaction R02164 (sdhA, SG34_009250, sdhC, sdhD), as in step 8 of reaction sequence 3.
Step 7: Fumarate <=> (S)-Malate. Reaction R01082 (SG34_010775, fumC), as in step 9 of reaction sequence 3.
Step 8: (S)-Malate <=> Oxaloacetate. Reaction R00342 (mdh), as in step 10 of reaction sequence 3.

[Reaction sequence 21]
Step 1: Phosphoenolpyruvate + D-Erythrose 4-phosphate <=> 2-Dehydro-3-deoxy-D-arabino-heptonate 7-phosphate. Phosphoenolpyruvate + D-Erythrose 4-phosphate + H2O <=> 2-Dehydro-3-deoxy-D-arabino-heptonate 7-phosphate + Orthophosphate (R01826, EC 2.5.1.54). Catalysed by 3-deoxy-7-phosphoheptulonate synthase: SG34_006220, SG34_015725, aroG (SG34_017130); 3-deoxy-7-phosphoheptulonate synthase: aroF (SG34_011845).
Step 2: 2-Dehydro-3-deoxy-D-arabino-heptonate 7-phosphate <=> 3-Dehydroquinate. 2-Dehydro-3-deoxy-D-arabino-heptonate 7-phosphate <=> 3-Dehydroquinate + Orthophosphate (R03083, EC 4.2.3.4). Catalysed by 3-dehydroquinate synthase: aroB (SG34_026100).
Step 3: 3-Dehydroquinate <=> 3-Dehydroshikimate. 3-Dehydroquinate <=> 3-Dehydroshikimate + H2O (R03084, EC 4.2.1.10). Catalysed by 3-dehydroquinate dehydratase II: aroQ (SG34_025045).
Step 4: 3-Dehydroshikimate <=> Shikimate. Shikimate + NADP+ <=> 3-Dehydroshikimate + NADPH + H+ (R02413, EC 1.1.1.25). Catalysed by shikimate dehydrogenase: aroE (SG34_029390).
Step 5: Shikimate <=> Shikimate 3-phosphate. ATP + Shikimate <=> ADP + Shikimate 3-phosphate (R02412, EC 2.7.1.71). Catalysed by shikimate kinase: aroK (SG34_026105).
Step 6: Shikimate 3-phosphate <=> 5-O-(1-Carboxyvinyl)-3-phosphoshikimate. Phosphoenolpyruvate + Shikimate 3-phosphate <=> Orthophosphate + 5-O-(1-Carboxyvinyl)-3-phosphoshikimate (R03460, EC 2.5.1.19). Catalysed by 3-phosphoshikimate 1-carboxyvinyltransferase: aroA (SG34_016400).
Step 7: 5-O-(1-Carboxyvinyl)-3-phosphoshikimate <=> Chorismate. 5-O-(1-Carboxyvinyl)-3-phosphoshikimate <=> Chorismate + Orthophosphate (R01714, EC 4.2.3.5). Catalysed by chorismate synthase: aroC (SG34_021250).

[Reaction sequence 22]
Step 1: L-Tryptophan <=> L-Formylkynurenine. Reaction R00678 (kynA), as in step 1 of reaction sequence 18.
Step 2: L-Formylkynurenine <=> L-Kynurenine. Reaction R01959 (SG34_029725), as in step 2 of reaction sequence 18.
Step 3: L-Kynurenine <=> 3-Hydroxy-L-kynurenine. Reaction R01960 (SG34_018555), as in step 3 of reaction sequence 18.
Step 4: 3-Hydroxy-L-kynurenine <=> 3-Hydroxyanthranilate. Reaction R02668 (kynU), as in step 4 of reaction sequence 18.
Step 5: 3-Hydroxyanthranilate <=> 2-Amino-3-carboxymuconate semialdehyde. Reaction R02665 (SG34_018570), as in step 5 of reaction sequence 18.
Step 6: 2-Amino-3-carboxymuconate semialdehyde <=> 2-Aminomuconate semialdehyde. 2-Amino-3-carboxymuconate semialdehyde <=> 2-Aminomuconate semialdehyde + CO2 (R04323, EC 4.1.1.45). Catalysed by aminocarboxymuconate-semialdehyde decarboxylase: SG34_018565.
Step 7: 2-Aminomuconate semialdehyde <=> 2-Aminomuconate. 2-Aminomuconate semialdehyde + NAD+ + H2O <=> 2-Aminomuconate + H+ + NADH (R03889, EC 1.2.1.32). Catalysed by aminomuconate-semialdehyde/2-hydroxymuconate-6-semialdehyde dehydrogenase: SG34_018580.

[Reaction sequence 23]
Step 1: D-Erythrose 4-phosphate <=> 4-Phospho-D-erythronate. D-Erythrose 4-phosphate + NAD+ + H2O <=> 4-Phospho-D-erythronate + NADH + H+ (R01825, EC 1.2.1.72). Catalysed by D-erythrose 4-phosphate dehydrogenase: epd (SG34_022100).
Step 2: 4-Phospho-D-erythronate <=> 2-Oxo-3-hydroxy-4-phosphobutanoate. 4-Phospho-D-erythronate + NAD+ <=> 2-Oxo-3-hydroxy-4-phosphobutanoate + NADH + H+ (R04210, EC 1.1.1.290). Catalysed by erythronate-4-phosphate dehydrogenase: SG34_019620.
Step 3: 2-Oxo-3-hydroxy-4-phosphobutanoate <=> O-Phospho-4-hydroxy-L-threonine. O-Phospho-4-hydroxy-L-threonine + 2-Oxoglutarate <=> 2-Oxo-3-hydroxy-4-phosphobutanoate + L-Glutamate (R05085, EC 2.6.1.52). Catalysed by phosphoserine aminotransferase: serC (SG34_016405).
Step 4: O-Phospho-4-hydroxy-L-threonine <=> 2-Amino-3-oxo-4-phosphonooxybutyrate. O-Phospho-4-hydroxy-L-threonine + NAD+ <=> 2-Amino-3-oxo-4-phosphonooxybutyrate + NADH + H+ (R05681, EC 1.1.1.262). Catalysed by 4-hydroxythreonine-4-phosphate dehydrogenase: pdxA (SG34_026925).
Step 5: 2-Amino-3-oxo-4-phosphonooxybutyrate <=> 3-Amino-2-oxopropyl phosphate. 2-Amino-3-oxo-4-phosphonooxybutyrate <=> 3-Amino-2-oxopropyl phosphate + CO2 (R07406, EC 1.1.1.262). Catalysed by 4-hydroxythreonine-4-phosphate dehydrogenase: pdxA.
Step 6: 3-Amino-2-oxopropyl phosphate <=> Pyridoxine phosphate. 3-Amino-2-oxopropyl phosphate + 1-Deoxy-D-xylulose 5-phosphate <=> Pyridoxine phosphate + Orthophosphate + 2 H2O (R05838, EC 2.6.99.2). Catalysed by pyridoxine 5-phosphate synthase: pdxJ (SG34_005475).
Step 7: Pyridoxine phosphate <=> Pyridoxal phosphate. Pyridoxine phosphate + Oxygen <=> Hydrogen peroxide + Pyridoxal phosphate (R00278, EC 1.4.3.5). Catalysed by pyridoxamine 5'-phosphate oxidase: pdxH (SG34_005230).

[Reaction sequence 24]
Step 1: D-Fructose 6-phosphate <=> D-Glucosamine 6-phosphate. L-Glutamine + D-Fructose 6-phosphate <=> L-Glutamate + D-Glucosamine 6-phosphate (R00768, EC 2.6.1.16). Catalysed by glutamine---fructose-6-phosphate transaminase (isomerizing): glmS (SG34_000270), SG34_010160.
Step 2: D-Glucosamine 6-phosphate <=> alpha-D-Glucosamine 1-phosphate. alpha-D-Glucosamine 1-phosphate <=> D-Glucosamine 6-phosphate (R02060, EC 5.4.2.10). Catalysed by phosphoglucosamine mutase: glmM (SG34_017735).
Step 3: alpha-D-Glucosamine 1-phosphate <=> N-Acetyl-alpha-D-glucosamine 1-phosphate. Acetyl-CoA + alpha-D-Glucosamine 1-phosphate <=> CoA + N-Acetyl-alpha-D-glucosamine 1-phosphate (R05332, EC 2.3.1.157). Catalysed by bifunctional UDP-N-acetylglucosamine pyrophosphorylase / glucosamine-1-phosphate N-acetyltransferase: glmU (SG34_000140).
Step 4: N-Acetyl-alpha-D-glucosamine 1-phosphate <=> UDP-N-acetyl-alpha-D-glucosamine. UTP + N-Acetyl-alpha-D-glucosamine 1-phosphate <=> Diphosphate + UDP-N-acetyl-alpha-D-glucosamine (R00416, EC 2.7.7.23). Catalysed by bifunctional UDP-N-acetylglucosamine pyrophosphorylase / glucosamine-1-phosphate N-acetyltransferase: glmU.
Step 5: UDP-N-acetyl-alpha-D-glucosamine <=> UDP-N-acetyl-3-(1-carboxyvinyl)-D-glucosamine. Phosphoenolpyruvate + UDP-N-acetyl-alpha-D-glucosamine <=> UDP-N-acetyl-3-(1-carboxyvinyl)-D-glucosamine + Orthophosphate (R00660, EC 2.5.1.7). Catalysed by UDP-N-acetylglucosamine 1-carboxyvinyltransferase: murA (SG34_024155).
Step 6: UDP-N-acetyl-3-(1-carboxyvinyl)-D-glucosamine <=> UDP-N-acetylmuramate. UDP-N-acetylmuramate + NAD+ <=> UDP-N-acetyl-3-(1-carboxyvinyl)-D-glucosamine + NADH + H+ (R03191, EC 1.3.1.98). Catalysed by UDP-N-acetylmuramate dehydrogenase: murB (SG34_001740). Alternatively: UDP-N-acetylmuramate + NADP+ <=> UDP-N-acetyl-3-(1-carboxyvinyl)-D-glucosamine + NADPH + H+ (R03192, EC 1.3.1.98). Catalysed by UDP-N-acetylmuramate dehydrogenase: murB.

[Reaction sequence 25]
Step 1: Chorismate <=> Anthranilate. Chorismate + Ammonia <=> Anthranilate + Pyruvate + H2O (R00985, EC 4.1.3.27). Catalysed by anthranilate synthase component I: SG34_011840; anthranilate synthase component II: SG34_011835. Alternatively: Chorismate + L-Glutamine <=> Anthranilate + Pyruvate + L-Glutamate (R00986, EC 4.1.3.27). Catalysed by anthranilate synthase component I: SG34_011840; anthranilate synthase component II: SG34_011835.
Step 2: Anthranilate <=> N-(5-Phospho-D-ribosyl)anthranilate. N-(5-Phospho-D-ribosyl)anthranilate + Diphosphate <=> Anthranilate + 5-Phospho-alpha-D-ribose 1-diphosphate (R01073, EC 2.4.2.18). Catalysed by anthranilate phosphoribosyltransferase: trpD (SG34_011830), trpD (SG34_029810).
Step 3: N-(5-Phospho-D-ribosyl)anthranilate <=> 1-(2-Carboxyphenylamino)-1-deoxy-D-ribulose 5-phosphate (R03509, EC 5.3.1.24). Catalysed by phosphoribosylanthranilate isomerase: SG34_029820; indole-3-glycerol phosphate synthase / phosphoribosylanthranilate isomerase: trpCF (SG34_011825).
Step 4: 1-(2-Carboxyphenylamino)-1-deoxy-D-ribulose 5-phosphate <=> Indoleglycerol phosphate. 1-(2-Carboxyphenylamino)-1-deoxy-D-ribulose 5-phosphate <=> Indoleglycerol phosphate + CO2 + H2O (R03508, EC 4.1.1.48). Catalysed by indole-3-glycerol phosphate synthase: trpC (SG34_029880); indole-3-glycerol phosphate synthase / phosphoribosylanthranilate isomerase: trpCF.
Step 5: Indoleglycerol phosphate <=> L-Tryptophan. L-Serine + Indoleglycerol phosphate <=> L-Tryptophan + D-Glyceraldehyde 3-phosphate + H2O (R02722, EC 4.2.1.20). Catalysed by tryptophan synthase alpha chain: trpA (SG34_011815), SG34_029825; tryptophan synthase beta chain: trpB (SG34_011820), trpB (SG34_029830).

[Reaction sequence 26]
Step 1: Acetyl-CoA + Oxaloacetate <=> Citrate. Reaction R00351 (SG34_009230, prpC), as in step 1 of reaction sequence 3.
Step 2: Citrate <=> cis-Aconitate. Reaction R01325 (acnB), as in step 2 of reaction sequence 3.
Step 3: cis-Aconitate <=> Isocitrate. Reaction R01900 (acnB), as in step 2 of reaction sequence 3.
Step 4: Isocitrate <=> Glyoxylate. Isocitrate <=> Succinate + Glyoxylate (R00479, EC 4.1.3.1). Catalysed by isocitrate/methylisocitrate lyase: SG34_022135.
Step 5: Acetyl-CoA + Glyoxylate <=> (S)-Malate. (S)-Malate + CoA <=> Acetyl-CoA + H2O + Glyoxylate (R00472, EC 2.3.3.9). Catalysed by malate synthase: SG34_017065, SG34_022155.
Step 6: (S)-Malate <=> Oxaloacetate. Reaction R00342 (mdh), as in step 10 of reaction sequence 3.

[Reaction sequence 27]
Step 1: Nitrate <=> Nitrite. Nitrite + Acceptor + H2O <=> Nitrate + Reduced acceptor (R00798, EC 1.7.99.-). Catalysed by assimilatory nitrate reductase catalytic subunit: SG34_002105; nitrate reductase (cytochrome): napA (SG34_005270); nitrate reductase (cytochrome), electron transfer subunit: SG34_005265.
- Alternative to step 1: Nitrate <=> Nitrite. 2 Ferrocytochrome + Nitrate <=> 2 Ferricytochrome + Nitrite + H2O (R03071, EC 1.9.6.1). Catalysed by nitrate reductase (cytochrome): napA.
Step 2: Nitrite <=> Nitric oxide. Nitric oxide + H2O + Ferricytochrome c <=> Nitrite + Ferrocytochrome c + H+ (R00783, EC 1.7.2.1). Catalysed by nitrite reductase (NO-forming): SG34_005905, nirK (SG34_013925); nitrite reductase (NO-forming) / hydroxylamine reductase: SG34_013515. Alternatively: Nitric oxide + H2O + Oxidized azurin <=> Nitrite + Reduced azurin + H+ (R00785, EC 1.7.2.1). Catalysed by nitrite reductase (NO-forming): SG34_005905, nirK; nitrite reductase (NO-forming) / hydroxylamine reductase: SG34_013515.
Step 3: Nitric oxide <=> Nitrous oxide. 2 Nitric oxide + 2 Ferrocytochrome c + 2 H+ <=> Nitrous oxide + 2 Ferricytochrome c + H2O (R00294, EC 1.7.2.5). Catalysed by nitric oxide reductase subunit C: SG34_013945; nitric oxide reductase subunit B: SG34_013950, SG34_020065.
Step 4: Nitrous oxide <=> Nitrogen. Nitrogen + 2 Ferricytochrome c + H2O <=> Nitrous oxide + 2 Ferrocytochrome c + 2 H+ (R02804, EC 1.7.2.4). Catalysed by nitrous-oxide reductase: SG34_026470.

[Reaction sequence 28 (genes listed for only part of it)]
Step 1: AMP <=> IMP. Reaction R00181. No gene is listed for this step.
Step 2: IMP <=> Inosine. IMP + H2O <=> Inosine + Orthophosphate (R01126, EC 3.1.3.5, 3.1.3.-). Catalysed by 5'/3'-nucleotidase: surE (SG34_005580); 5'-nucleotidase / UDP-sugar diphosphatase: SG34_014865; GMP/IMP 5'-nucleotidase: yrfG (SG34_001440).
Step 3: From the substrate of step 1: AMP <=> Adenosine. AMP + H2O <=> Adenosine + Orthophosphate (R00183, EC 3.1.3.5). Catalysed by 5'/3'-nucleotidase: surE; 5'-nucleotidase / UDP-sugar diphosphatase: SG34_014865.
Step 4: Adenosine <=> Inosine. Adenosine + H2O <=> Inosine + Ammonia (R01560, EC 3.5.4.4). Catalysed by adenosine deaminase: SG34_029595, SG34_033960; purine-nucleoside/S-methyl-5'-thioadenosine phosphorylase / adenosine deaminase: pgeF (SG34_006595).
Step 5: Inosine <=> Hypoxanthine. Inosine + Orthophosphate <=> Hypoxanthine + alpha-D-Ribose 1-phosphate (R01863, EC 2.4.2.1). Catalysed by purine-nucleoside phosphorylase: deoD (SG34_017140); purine-nucleoside/S-methyl-5'-thioadenosine phosphorylase / adenosine deaminase: pgeF.
Step 6: Hypoxanthine <=> Xanthine. Hypoxanthine + NAD+ + H2O <=> Xanthine + NADH + H+ (R01768, EC 1.17.1.4). Catalysed by xanthine dehydrogenase small subunit: xdhA (SG34_017110); xanthine dehydrogenase large subunit: xdhB (SG34_017105).
Step 7: Xanthine <=> Urate. Xanthine + NAD+ + H2O <=> Urate + NADH + H+ (R02103, EC 1.17.1.4). Catalysed by xanthine dehydrogenase small subunit: xdhA; xanthine dehydrogenase large subunit: xdhB.

[Reaction sequence 29]
Step 1: L-Glutamate <=> N-Acetyl-L-glutamate. Acetyl-CoA + L-Glutamate <=> CoA + N-Acetyl-L-glutamate (R00259, EC 2.3.1.1). Catalysed by argininosuccinate lyase / amino-acid N-acetyltransferase: argH (SG34_026140).
Step 2: N-Acetyl-L-glutamate <=> N-Acetyl-L-glutamate 5-phosphate. ATP + N-Acetyl-L-glutamate <=> ADP + N-Acetyl-L-glutamate 5-phosphate (R02649, EC 2.7.2.8). Catalysed by acetylglutamate kinase: argB (SG34_026155).
Step 3: N-Acetyl-L-glutamate 5-phosphate <=> N-Acetyl-L-glutamate 5-semialdehyde. N-Acetyl-L-glutamate 5-semialdehyde + Orthophosphate + NADP+ <=> N-Acetyl-L-glutamate 5-phosphate + NADPH + H+ (R03443, EC 1.2.1.38). Catalysed by N-acetyl-gamma-glutamyl-phosphate reductase: argC (SG34_026160).
Step 4: N-Acetyl-L-glutamate 5-semialdehyde <=> N-Acetylornithine. N-Acetylornithine + 2-Oxoglutarate <=> N-Acetyl-L-glutamate 5-semialdehyde + L-Glutamate (R02283, EC 2.6.1.11). Catalysed by acetylornithine/N-succinyldiaminopimelate aminotransferase: SG34_002080.
Step 5: N-Acetylornithine <=> L-Ornithine. N-Acetylornithine + H2O <=> Acetate + L-Ornithine (R00669, EC 3.5.1.16). Catalysed by acetylornithine deacetylase: argE (SG34_026165).

[Reaction sequence 30]
Step 1: IMP <=> Xanthosine 5'-phosphate. IMP + NAD+ + H2O <=> Xanthosine 5'-phosphate + NADH + H+ (R01130, EC 1.1.1.205). Catalysed by IMP dehydrogenase: guaB (SG34_024595).
Step 2: Xanthosine 5'-phosphate <=> GMP. ATP + Xanthosine 5'-phosphate + Ammonia <=> AMP + Diphosphate + GMP (R01230, EC 6.3.5.2). Catalysed by GMP synthase (glutamine-hydrolysing): guaA (SG34_024590). Alternatively: ATP + Xanthosine 5'-phosphate + L-Glutamine + H2O <=> AMP + Diphosphate + GMP + L-Glutamate (R01231, EC 6.3.5.2). Catalysed by GMP synthase (glutamine-hydrolysing): guaA.
Step 3: GMP <=> GDP. ATP + GMP <=> ADP + GDP (R00332, EC 2.7.4.8). Catalysed by guanylate kinase: gmk (SG34_000985).
Step 4: GDP <=> GTP. ATP + GDP <=> ADP + GTP (R00330, EC 2.7.4.6). Catalysed by nucleoside-diphosphate kinase: ndk.

[Reaction sequence 31]
Step 1: UMP <=> UDP. ATP + UMP <=> ADP + UDP (R00158, EC 2.7.4.22). Catalysed by uridylate kinase: pyrH (SG34_008550).
Step 2: UDP <=> UTP. ATP + UDP <=> ADP + UTP (R00156, EC 2.7.4.6). Catalysed by nucleoside-diphosphate kinase: ndk.
Step 3: UTP <=> CTP. ATP + UTP + Ammonia <=> ADP + Orthophosphate + CTP (R00571, EC 6.3.4.2). Catalysed by CTP synthase: SG34_005540. Alternatively: ATP + UTP + L-Glutamine + H2O <=> ADP + Orthophosphate + CTP + L-Glutamate (R00573, EC 6.3.4.2). Catalysed by CTP synthase: SG34_005540.
Step 4: CTP <=> CDP. ATP + CDP <=> ADP + CTP (R00570, EC 2.7.4.6). Catalysed by nucleoside-diphosphate kinase: ndk.

[Reaction sequence 32]
Step 1: L-Histidine <=> Urocanate. L-Histidine <=> Urocanate + Ammonia (R01168, EC 4.3.1.3). Catalysed by histidine ammonia-lyase: hutH (SG34_025825).
Step 2: Urocanate <=> 4-Imidazolone-5-propanoate. 4-Imidazolone-5-propanoate <=> Urocanate + H2O (R02914, EC 4.2.1.49). Catalysed by urocanate hydratase: SG34_025820.
Step 3: 4-Imidazolone-5-propanoate <=> N-Formimino-L-glutamate. 4-Imidazolone-5-propanoate + H2O <=> N-Formimino-L-glutamate (R02288, EC 3.5.2.7). Catalysed by imidazolonepropionase: SG34_025810.
Step 4: N-Formimino-L-glutamate <=> N-Formyl-L-glutamate. N-Formimino-L-glutamate + H2O <=> N-Formyl-L-glutamate + Ammonia (R02286, EC 3.5.3.13). Catalysed by formimidoylglutamate deiminase: SG34_027780.
Step 5: N-Formyl-L-glutamate <=> L-Glutamate. N-Formyl-L-glutamate + H2O <=> Formate + L-Glutamate (R00525, EC 3.5.1.68). Catalysed by N-formylglutamate deformylase: hutG (SG34_027785).

[Reaction sequence 33]
Step 1: L-Aspartate <=> Iminoaspartate. L-Aspartate + Oxygen <=> Iminoaspartate + Hydrogen peroxide (R00481, EC 1.4.3.16). Catalysed by L-aspartate oxidase: nadB (SG34_005425).
Step 2: Iminoaspartate <=> Quinolinate. Quinolinate + 2 H2O + Orthophosphate <=> Iminoaspartate + Glycerone phosphate (R04292, EC 2.5.1.72). Catalysed by quinolinate synthase: nadA (SG34_010305).
Step 3: Quinolinate <=> Nicotinate D-ribonucleotide. Reaction R03348 (nadC), as in step 7 of reaction sequence 18.
Step 4: Nicotinate D-ribonucleotide <=> Deamino-NAD+. Reaction R03005 (nadD), as in step 8 of reaction sequence 18.
Step 5: Deamino-NAD+ <=> NAD+. Reaction R00189 (nadE), as in step 9 of reaction sequence 18.

[Reaction sequence 34]
Step 1: L-Valine <=> 3-Methyl-2-oxobutanoic acid. Reaction R01214 (SG34_000860), as in step 5 of reaction sequence 6.
Step 2: 3-Methyl-2-oxobutanoic acid <=> 2-Dehydropantoate. 5,10-Methylenetetrahydrofolate + 3-Methyl-2-oxobutanoic acid + H2O <=> Tetrahydrofolate + 2-Dehydropantoate (R01226, EC 2.1.2.11). Catalysed by 3-methyl-2-oxobutanoate hydroxymethyltransferase: panB (SG34_024915).
Step 3: 2-Dehydropantoate <=> (R)-Pantoate. (R)-Pantoate + NADP+ <=> 2-Dehydropantoate + NADPH + H+ (R02472, EC 1.1.1.169). Catalysed by 2-dehydropantoate 2-reductase: SG34_006090, SG34_017790, SG34_024540.
Step 4: New starting compound: L-Aspartate <=> beta-Alanine. L-Aspartate <=> beta-Alanine + CO2 (R00489, EC 4.1.1.11). Catalysed by aspartate 1-decarboxylase: SG34_003335; aspartate 1-decarboxylase: panP (SG34_024935).
Step 5: (R)-Pantoate + beta-Alanine <=> Pantothenate. ATP + (R)-Pantoate + beta-Alanine <=> AMP + Diphosphate + Pantothenate (R02473, EC 6.3.2.1). Catalysed by pantoate--beta-alanine ligase: SG34_024920.

[Reaction sequence 35]
Step 1: Pantothenate <=> D-4'-Phosphopantothenate. ATP + Pantothenate <=> ADP + D-4'-Phosphopantothenate (R03018, EC 2.7.1.33). Catalysed by type III pantothenate kinase: SG34_001750.
Step 2: D-4'-Phosphopantothenate <=> (R)-4'-Phosphopantothenoyl-L-cysteine. CTP + D-4'-Phosphopantothenate + L-Cysteine <=> CMP + Diphosphate + (R)-4'-Phosphopantothenoyl-L-cysteine (R04231, EC 6.3.2.5). Catalysed by phosphopantothenoylcysteine decarboxylase / phosphopantothenate---cysteine ligase: coaBC (SG34_001045).
Step 3: (R)-4'-Phosphopantothenoyl-L-cysteine <=> Pantetheine 4'-phosphate. (R)-4'-Phosphopantothenoyl-L-cysteine <=> Pantetheine 4'-phosphate + CO2 (R03269, EC 4.1.1.36). Catalysed by phosphopantothenoylcysteine decarboxylase / phosphopantothenate---cysteine ligase: coaBC.
Step 4: Pantetheine 4'-phosphate <=> Dephospho-CoA. ATP + Pantetheine 4'-phosphate <=> Diphosphate + Dephospho-CoA (R03035, EC 2.7.7.3). Catalysed by pantetheine-phosphate adenylyltransferase: coaD (SG34_001090).
Step 5: Dephospho-CoA <=> CoA. ATP + Dephospho-CoA <=> ADP + CoA (R00130, EC 2.7.1.24). Catalysed by dephospho-CoA kinase: coaE (SG34_003690).

[Reaction sequence 36]
Step 1: Pimeloyl-[acyl-carrier protein] <=> 8-Amino-7-oxononanoate. Pimeloyl-[acyl-carrier protein] + L-Alanine <=> 8-Amino-7-oxononanoate + Acyl-carrier protein + CO2 (R10124, EC 2.3.1.47). Catalysed by 8-amino-7-oxononanoate synthase: SG34_014370.
Step 2: New starting compound: Pimeloyl-CoA <=> 8-Amino-7-oxononanoate. Pimeloyl-CoA + L-Alanine <=> 8-Amino-7-oxononanoate + CoA + CO2 (R03210, EC 2.3.1.47). Catalysed by 8-amino-7-oxononanoate synthase: SG34_014370.
Step 3: 8-Amino-7-oxononanoate <=> 7,8-Diaminononanoate. S-Adenosyl-L-methionine + 8-Amino-7-oxononanoate <=> S-Adenosyl-4-methylthio-2-oxobutanoate + 7,8-Diaminononanoate (R03231, EC 2.6.1.62). Catalysed by adenosylmethionine---8-amino-7-oxononanoate aminotransferase: bioA (SG34_014360).
Step 4: 7,8-Diaminononanoate <=> Dethiobiotin. ATP + 7,8-Diaminononanoate + CO2 <=> ADP + Orthophosphate + Dethiobiotin (R03182, EC 6.3.3.3). Catalysed by dethiobiotin synthetase: bioD (SG34_014380).
Step 5: Dethiobiotin <=> Biotin. Dethiobiotin + Sulfur donor + 2 S-Adenosyl-L-methionine + 2 e- + 2 H+ <=> Biotin + 2 L-Methionine + 2 5'-Deoxyadenosine (R01078, EC 2.8.1.6). Catalysed by biotin synthase: bioB (SG34_014365).

[Reaction sequence 37]
Step 1: GTP <=> (8S)-3',8-Cyclo-7,8-dihydroguanosine 5'-triphosphate. GTP + S-Adenosyl-L-methionine + Reduced acceptor <=> (8S)-3',8-Cyclo-7,8-dihydroguanosine 5'-triphosphate + 5'-Deoxyadenosine + L-Methionine + Acceptor (R09394, EC 4.1.99.22). Catalysed by GTP 3',8-cyclase: moaA (SG34_004650).
Step 2: (8S)-3',8-Cyclo-7,8-dihydroguanosine 5'-triphosphate <=> Precursor Z. (8S)-3',8-Cyclo-7,8-dihydroguanosine 5'-triphosphate + H2O <=> Precursor Z + Diphosphate (R11372, EC 4.6.1.17). Catalysed by cyclic pyranopterin monophosphate synthase: moaC (SG34_004635).
Step 3: Precursor Z <=> Molybdopterin. Precursor Z + 2 Thiocarboxy-[sulfur-carrier protein] <=> Molybdopterin + 2 Sulfur-carrier protein (R09395, EC 2.8.1.12). Catalysed by molybdopterin synthase catalytic subunit: moaE (SG34_004625).
Step 4: Molybdopterin <=> Adenylated molybdopterin. ATP + Molybdopterin <=> Diphosphate + Adenylated molybdopterin (R09726, EC 2.7.7.75). Catalysed by molybdopterin adenylyltransferase: moaB (SG34_004640).
Step 5: Adenylated molybdopterin <=> Molybdoenzyme molybdenum cofactor. Adenylated molybdopterin + Molybdate <=> Molybdoenzyme molybdenum cofactor + AMP + H2O (R09735, EC 2.10.1.1). Catalysed by molybdopterin molybdotransferase: moeA (SG34_004655).

[Reaction sequence 38]
Step 1: IMP <=> N6-(1,2-Dicarboxyethyl)-AMP. GTP + IMP + L-Aspartate <=> GDP + Orthophosphate + N6-(1,2-Dicarboxyethyl)-AMP (R01135, EC 6.3.4.4). Catalysed by adenylosuccinate synthase: SG34_027285.
Step 2: N6-(1,2-Dicarboxyethyl)-AMP <=> AMP. N6-(1,2-Dicarboxyethyl)-AMP <=> Fumarate + AMP (R01083, EC 4.3.2.2). Catalysed by adenylosuccinate lyase: purB (SG34_015555).
Step 3: AMP <=> ADP. ATP + AMP <=> 2 ADP (R00127, EC 2.7.4.3). Catalysed by adenylate kinase: adk (SG34_019410).
Step 4: ADP <=> ATP. ATP + NDP <=> ADP + Nucleoside triphosphate (R00331, EC 2.7.4.6). Catalysed by nucleoside-diphosphate kinase: ndk.

[Reaction sequence 39]
Step 1: D-Ribulose 5-phosphate <=> D-Arabinose 5-phosphate. D-Arabinose 5-phosphate <=> D-Ribulose 5-phosphate (R01530, EC 5.3.1.13). Catalysed by arabinose-5-phosphate isomerase: SG34_024195.
Step 2: D-Arabinose 5-phosphate <=> 3-Deoxy-D-manno-octulosonate 8-phosphate. 3-Deoxy-D-manno-octulosonate 8-phosphate + Orthophosphate <=> Phosphoenolpyruvate + D-Arabinose 5-phosphate + H2O (R03254, EC 2.5.1.55). Catalysed by 2-dehydro-3-deoxyphosphooctonate aldolase (KDO 8-P synthase): kdsA (SG34_008405).
Step 3: 3-Deoxy-D-manno-octulosonate 8-phosphate <=> 3-Deoxy-D-manno-octulosonate. 3-Deoxy-D-manno-octulosonate 8-phosphate + H2O <=> 3-Deoxy-D-manno-octulosonate + Orthophosphate (R03350, EC 3.1.3.45). Catalysed by 3-deoxy-D-manno-octulosonate 8-phosphate phosphatase (KDO 8-P phosphatase): kdsC (SG34_024200), SG34_031200.
Step 4: 3-Deoxy-D-manno-octulosonate <=> CMP-3-deoxy-D-manno-octulosonate. CTP + 3-Deoxy-D-manno-octulosonate <=> Diphosphate + CMP-3-deoxy-D-manno-octulosonate (R03351, EC 2.7.7.38). Catalysed by 3-deoxy-manno-octulosonate cytidylyltransferase (CMP-KDO synthetase): kdsB (SG34_020830).

[Reaction sequence 40]
Step 1: beta-D-Glucose 6-phosphate <=> D-Glucono-1,5-lactone 6-phosphate. Reaction R02736 (zwf), as in step 1 of reaction sequence 5.
Step 2: D-Glucono-1,5-lactone 6-phosphate <=> 6-Phospho-D-gluconate. Reaction R02035 (pgl), as in step 2 of reaction sequence 5.

Name of this pathway: Metabolic pathways - Thalassomonas viridans
KEGG pathway tvd01100
